A KEGG organism pathway
Organism: Brucella canis RM6/66 (Prokaryotes > Bacteria > Alphaproteobacteria > Brucella)
Derived from the reference map by orthology, which does not show that the pathway is active here.

Reactions
- Catechol => 2-Hydroxymuconate semialdehyde. Catechol + Oxygen <=> 2-Hydroxymuconate semialdehyde (R00816, EC 1.13.11.2). Catalysed by catechol 2,3-dioxygenase: DK60_907.
- 4-Methylcatechol => 2-Hydroxy-5-methyl-cis,cis-muconic semialdehyde. 4-Methylcatechol + Oxygen <=> 2-Hydroxy-5-methyl-cis,cis-muconic semialdehyde (R05295, EC 1.13.11.2). Catalysed by catechol 2,3-dioxygenase: DK60_907.
- trans-Cinnamate => cis-3-(3-Carboxyethenyl)-3,5-cyclohexadiene-1,2-diol. trans-Cinnamate + Oxygen + NADH + H+ <=> cis-3-(3-Carboxyethenyl)-3,5-cyclohexadiene-1,2-diol + NAD+ (R06783, EC 1.14.12.19). Catalysed by 3-phenylpropionate/trans-cinnamate dioxygenase ferredoxin reductase component: thcD (DK60_2428).
- 2-Hydroxy-5-carboxymethylmuconate semialdehyde => 5-Carboxymethyl-2-hydroxymuconate. 2-Hydroxy-5-carboxymethylmuconate semialdehyde + NAD+ + H2O <=> 5-Carboxymethyl-2-hydroxymuconate + NADH + H+ (R04418, EC 1.2.1.60). Catalysed by 5-carboxymethyl-2-hydroxymuconic-semialdehyde dehydrogenase: hpaE (DK60_2846).
- 5-Carboxymethyl-2-hydroxymuconate <=> 5-Carboxy-2-oxohept-3-enedioate (R04379, EC 5.3.3.10). Catalysed by 5-carboxymethyl-2-hydroxymuconate isomerase: DK60_2847.
- 2-Oxo-2,3-dihydrofuran-5-acetate => 3-Oxoadipate. 2-Oxo-2,3-dihydrofuran-5-acetate + H2O <=> 3-Oxoadipate (R02991, EC 3.1.1.24). Catalysed by 3-oxoadipate enol-lactonase: pcaD (DK60_2351).
- 3,4-Dihydroxybenzoate => 3-Carboxy-cis,cis-muconate. 3,4-Dihydroxybenzoate + Oxygen <=> 3-Carboxy-cis,cis-muconate (R01631, EC 1.13.11.3). Catalysed by protocatechuate 3,4-dioxygenase, alpha subunit: pcaG (DK60_2353).
- 3-Carboxy-cis,cis-muconate => 2-Carboxy-2,5-dihydro-5-oxofuran-2-acetate. 2-Carboxy-2,5-dihydro-5-oxofuran-2-acetate <=> 3-Carboxy-cis,cis-muconate (R03307, EC 5.5.1.2). Catalysed by 3-carboxy-cis,cis-muconate cycloisomerase: pcaB (DK60_2354).
- 2-Carboxy-2,5-dihydro-5-oxofuran-2-acetate => 2-Oxo-2,3-dihydrofuran-5-acetate. 2-Carboxy-2,5-dihydro-5-oxofuran-2-acetate <=> 2-Oxo-2,3-dihydrofuran-5-acetate + CO2 (R03470, EC 4.1.1.44). Catalysed by 4-carboxymuconolactone decarboxylase: pcaC (DK60_2352).
- 4-Hydroxybenzoate => 3,4-Dihydroxybenzoate. 4-Hydroxybenzoate + Oxygen + NADPH + H+ <=> 3,4-Dihydroxybenzoate + NADP+ + H2O (R01298, EC 1.14.13.2). Catalysed by p-hydroxybenzoate 3-monooxygenase: pobA (DK60_2349).
- 2,3-Dihydroxytoluene => 2-Hydroxy-6-keto-2,4-heptadienoate. 2,3-Dihydroxytoluene + Oxygen <=> 2-Hydroxy-6-keto-2,4-heptadienoate (R04089, EC 1.13.11.2). Catalysed by catechol 2,3-dioxygenase: DK60_907.
- Phenol => 4-Hydroxybenzoate. 4-Hydroxybenzoate <=> Phenol + CO2 (R01238, EC 4.1.1.61). Catalysed by flavin prenyltransferase: DK60_3161.
- 3-Vinylcatechol => 2-Hydroxy-6-oxoocta-2,4,7-trienoate. 3-Vinylcatechol + Oxygen <=> 2-Hydroxy-6-oxoocta-2,4,7-trienoate (R05404, EC 1.13.11.2). Catalysed by catechol 2,3-dioxygenase: DK60_907.
- Phenylpropanoate => cis-3-(Carboxy-ethyl)-3,5-cyclo-hexadiene-1,2-diol. Phenylpropanoate + Oxygen + NADH + H+ <=> cis-3-(Carboxy-ethyl)-3,5-cyclo-hexadiene-1,2-diol + NAD+ (R06782, EC 1.14.12.19). Catalysed by 3-phenylpropionate/trans-cinnamate dioxygenase ferredoxin reductase component: thcD.
- 1-Hydroxymethylnaphthalene => 1-Naphthaldehyde. 1-Hydroxymethylnaphthalene + NAD+ <=> 1-Naphthaldehyde + NADH + H+ (R06917, EC 1.1.1.1). Catalysed by S-(hydroxymethyl)glutathione dehydrogenase / alcohol dehydrogenase: DK60_235; alcohol dehydrogenase, propanol-preferring: DK60_1113, DK60_304.
- (2-Naphthyl)methanol => 2-Naphthaldehyde. (2-Naphthyl)methanol + NAD+ <=> 2-Naphthaldehyde + NADH + H+ (R06927, EC 1.1.1.1). Catalysed by S-(hydroxymethyl)glutathione dehydrogenase / alcohol dehydrogenase: DK60_235; alcohol dehydrogenase, propanol-preferring: DK60_1113, DK60_304.

The pathway described above: Degradation of aromatic compounds - Brucella canis RM6/66
KEGG pathway bcar01220
Class: Pathway map
